Threonine and Lysine Metabolism in Bacillus subtilis subsp. subtilis str. 168
Subsystem of TrL2_transposed_filled_constrained (YahyaFarooqi/AntiGEM), a genome-scale metabolic model of Bacillus subtilis subsp. subtilis str. 168. It holds 9 reactions and 11 genes.
The model file names no subsystems; reactions are grouped by the subsystem or pathway that their identifiers have in BiGG, VMH, KEGG or MetaCyc, so a group may be only a fragment of its pathway.

1. Aspartate kinase (ASPK), EC 2.7.2.4
   L-Aspartate + ATP → 4-Phospho-L-aspartate + ADP  (cytosol)
   Genes: dapG or lysCA or thrD
   Rhea 23779, 23777; KEGG R00480; MetaNetX MNXR96085

2. Aspartate-semialdehyde dehydrogenase (ASAD), EC 1.2.1.11
   4-Phospho-L-aspartate + H+ + Nicotinamide adenine dinucleotide phosphate - reduced → L-Aspartate 4-semialdehyde + Nicotinamide adenine dinucleotide phosphate + Phosphate  (cytosol)
   Genes: asd
   Rhea 24285, 24284; KEGG R02291; MetaNetX MNXR96039

3. Dihydrodipicolinate synthase (DHDPS)
   L-Aspartate 4-semialdehyde + Pyruvate → 2,3-Dihydrodipicolinate + 2 H2O + H+  (cytosol)
   Genes: dapA
   Rhea 14846, 14848; MetaNetX MNXR125801

4. Dihydrodipicolinate reductase (NADPH) (DHDPRy), EC 1.3.1.26
   2,3-Dihydrodipicolinate + H+ + Nicotinamide adenine dinucleotide phosphate - reduced → Nicotinamide adenine dinucleotide phosphate + 2,3,4,5-Tetrahydrodipicolinate  (cytosol)
   Genes: dapB
   MetaNetX MNXR134418

5. Homoserine dehydrogenase (NADPH) (HSDy), EC 1.1.1.3
   L-Aspartate 4-semialdehyde + H+ + Nicotinamide adenine dinucleotide phosphate - reduced → L-Homoserine + Nicotinamide adenine dinucleotide phosphate  (cytosol)
   Genes: hom
   Rhea 15761, 15764; KEGG R01775; MetaNetX MNXR100734

6. Homoserine kinase (HSK), EC 2.7.1.39
   ATP + L-Homoserine → ADP + H+ + O-Phospho-L-homoserine  (cytosol)
   Genes: thrB
   Rhea 13985, 13987; KEGG R01771; MetaNetX MNXR100737

7. Threonine synthase (THRS), EC 4.2.3.1
   H2O + O-Phospho-L-homoserine → Phosphate + L-Threonine  (cytosol)
   Genes: thrC
   Rhea 10842, 10841; KEGG R01466; MetaNetX MNXR104846

8. Diaminopimelate epimerase (DAPE), EC 5.1.1.7
   LL-2,6-Diaminoheptanedioate → Meso-2,6-Diaminoheptanedioate  (cytosol)
   Genes: dapF
   Rhea 15396, 15395; KEGG R02735; MetaNetX MNXR97143

9. Diaminopimelate decarboxylase (DAPDC), EC 4.1.1.20
   Meso-2,6-Diaminoheptanedioate + H+ → CO2 + L-Lysine  (cytosol)
   Genes: lysA
   Rhea 15101, 15104; KEGG R00451; MetaNetX MNXR97141

Genes: asd, dapG, lysCA, thrD, lysA, dapF, dapB, dapA, hom, thrB, thrC